Pathway: Aminoacyl-tRNA biosynthesis - Mesorhizobium sp. INR15
KEGG pathway meir00970
Organism: Mesorhizobium sp. INR15 (Prokaryotes > Bacteria > Alphaproteobacteria > Hyphomicrobiales)
Derived from the reference map by orthology, which does not show that the pathway is active here.
Only part of this genome's gene assignments is listed here.
Class: Genetic Information Processing > Translation

Reactions:
- L-Asparaginyl-tRNA(Asn) => L-Aspartyl-tRNA(Asn). L-Asparaginyl-tRNA(Asn) + L-Glutamate + Orthophosphate + ADP <=> L-Aspartyl-tRNA(Asn) + L-Glutamine + ATP + H2O (R04212, EC 6.3.5.6). Catalysed by aspartyl-tRNA(Asn)/glutamyl-tRNA(Gln) amidotransferase subunit B: gatB (GA829_23650).
- Glutaminyl-tRNA => L-Glutamyl-tRNA(Gln). Glutaminyl-tRNA + L-Glutamate + Orthophosphate + ADP <=> L-Glutamyl-tRNA(Gln) + L-Glutamine + ATP + H2O (R03905, EC 6.3.5.7). Catalysed by aspartyl-tRNA(Asn)/glutamyl-tRNA(Gln) amidotransferase subunit B: gatB.
- L-Serine => L-Seryl-tRNA(Ser). ATP + L-Serine + tRNA(Ser) <=> AMP + Diphosphate + L-Seryl-tRNA(Ser) (R03662, EC 6.1.1.11). Catalysed by seryl-tRNA synthetase: serS (GA829_19425).
- L-Tryptophan => L-Tryptophanyl-tRNA(Trp). ATP + L-Tryptophan + tRNA(Trp) <=> AMP + Diphosphate + L-Tryptophanyl-tRNA(Trp) (R03664, EC 6.1.1.2). Catalysed by tryptophanyl-tRNA synthetase: trpS (GA829_01010).
- L-Serine => L-Seryl-tRNA(Sec). ATP + L-Serine + tRNA(Sec) <=> AMP + Diphosphate + L-Seryl-tRNA(Sec) (R08218, EC 6.1.1.11). Catalysed by seryl-tRNA synthetase: serS.
